Lactobacillus agilis strain La3 (Tjmoutinho/Lactobacillus), a genome-scale metabolic model of Ligilactobacillus agilis: subsystems with one or two reactions
The model file names no subsystems; reactions are grouped by the subsystem or pathway that their identifiers have in BiGG, VMH, KEGG or MetaCyc, so a group may be only a fragment of its pathway.

Limonene and pinene degradation
1. trans-2-Methyl-5-isopropylhexa-2,5-dienal dehydrogenase (rxn04271_c), EC 1.2.1.-
   H2O + NAD + trans-2-Methyl-5-isopropylhexa-2,5-dienal ⇌ NADH + 2 H+ + trans-2-Methyl-5-isopropylhexa-2,5-dienoic acid  (cytosol)
   Genes: 1601_._9_._peg_._1112
2. cis-2-Methyl-5-isopropylhexa-2,5-dienal dehydrogenase (rxn04270_c), EC 1.2.1.-
   H2O + NAD + cis-2-Methyl-5-isopropylhexa-2,5-dienal ⇌ NADH + 2 H+ + cis-2-Methyl-5-isopropylhexa-2,5-dienoic acid  (cytosol)
   Genes: 1601_._9_._peg_._1112

S-adenosyl-L-methionine cycle I
1. S-ribosylhomocysteine lyase (rxn05958_c), EC 4.4.1.21
   S-Ribosylhomocysteine → Homocysteine + 4-5-dihydroxy-2-3-pentanedione  (cytosol)
   Genes: 1601_._9_._peg_._180 or 1601_._9_._peg_._451

superpathway of purines degradation in plants
1. Guanosine aminohydrolase (rxn01547_c), EC 3.5.4.15
   H2O + H+ + Guanosine ⇌ NH3 + Xanthosine  (cytosol)
   Genes: 1601_._9_._peg_._902

glycerol-3-phosphate to cytochrome bo oxidase electron transfer
1. sn-glycerol 3-phosphate:ubiquinone-8 oxidoreductase (rxn08556_c), EC 1.1.5.3, 1.1.99.5
   Glycerol-3-phosphate + Ubiquinone-8 → Glycerone-phosphate + Ubiquinol-8  (cytosol)
   Genes: 1601_._9_._peg_._1643
2. anaerobic glycerol-3-phosphate dehydrogenase (rxn08558_c), EC 1.1.5.3, 1.1.99.5
   Glycerol-3-phosphate + 2-Demethylmenaquinone 8 → Glycerone-phosphate + 2-Demethylmenaquinol 8  (cytosol)
   Genes: 1601_._9_._peg_._1643

(aminomethyl)phosphonate degradation
1. diphosphate phosphohydrolase (rxn00001_c), EC 3.6.1.1
   H2O + PPi → 2 Phosphate + H+  (cytosol)
   Genes: 1601_._9_._peg_._911

beta-Alanine metabolism
1. N-Acetyl-beta-alanine amidohydrolase (rxn00658_c), EC 3.5.1.21
   H2O + N-Acetyl-beta-alanine ⇌ Acetate + beta-Alanine  (cytosol)
   Genes: 1601_._9_._peg_._54
2. beta-alanyl-CoA ammonia-lyase (acryloyl-CoA-forming) (rxn02182_c), EC 4.3.1.6
   beta-Alanyl-CoA ⇌ NH3 + Acrylyl-CoA  (cytosol)
   Genes: 1601_._9_._peg_._1679

Phosphonate and phosphinate metabolism
1. CTP:ethanolamine-phosphate cytidylyltransferase (rxn02961_c), EC 2.7.7.14
   CTP + Ciliatine ⇌ PPi + H+ + CMPciliatine  (cytosol)
   Genes: 1601_._9_._peg_._1208

Phenylalanine, tyrosine and tryptophan biosynthesis
1. ATP:shikimate 3-phosphotransferase (rxn01739_c), EC 2.7.1.71
   ATP + Shikimate ⇌ ADP + H+ + 3-phosphoshikimate  (cytosol)
   Genes: 1601_._9_._peg_._529
2. L-arogenate:2-oxoglutarate aminotransferase (rxn01270_c), EC 2.6.1.57, 2.6.1.78
   Oxaloacetate + Pretyrosine ⇌ L-Aspartate + Prephenate  (cytosol)
   Genes: 1601_._9_._peg_._898

Ascorbate and aldarate metabolism
1. galactarate hydro-lyase (5-dehydro-4-deoxy-D-glucarate-forming) (rxn03887_c), EC 4.2.1.42
   D-Mucic acid → H2O + 5-Dehydro-4-deoxy-D-glucarate  (cytosol)
   Genes: 1601_._9_._peg_._1044 or 1601_._9_._peg_._1048 or 1601_._9_._peg_._2022
2. rxn07493 (rxn07493_c), EC 2.7.7.-, 2.7.7.69
   Phosphate + H+ + GDP-L-galactose ⇌ GDP + L-Galactose 1-phosphate  (cytosol)
   Genes: 1601_._9_._peg_._846

Taurine and hypotaurine metabolism
1. ATP:acetate phosphotransferase (rxn00225_c), EC 2.7.2.1, 2.7.2.15
   ATP + Acetate ⇌ ADP + Acetylphosphate  (cytosol)
   Genes: 1601_._9_._peg_._1579 or 1601_._9_._peg_._1862 or 1601_._9_._peg_._412
2. acetyl-CoA:phosphate acetyltransferase (rxn00173_c), EC 2.3.1.8
   Phosphate + Acetyl-CoA ⇌ CoA + Acetylphosphate  (cytosol)
   Genes: 1601_._9_._peg_._200

Inositol phosphate metabolism
1. 1D-myo-Inositol 1-phosphate phosphohydrolase (rxn00881_c), EC 3.1.3.25
   H2O + Inositol 1-phosphate → Phosphate + L-Inositol  (cytosol)
   Genes: 1601_._9_._peg_._1142
2. 1D-myo-Inositol 4-phosphate phosphohydrolase (rxn00882_c), EC 3.1.3.25
   H2O + Inositol 4-phosphate → Phosphate + L-Inositol  (cytosol)
   Genes: 1601_._9_._peg_._1142

pyruvate fermentation to opines
1. N-(D-1-carboxyethyl)-beta-alanine:NAD+ oxidoreductase (beta-alanine-forming) (rxn00655_c), EC 1.5.1.26
   H2O + NAD + beta-Alanopine ⇌ NADH + Pyruvate + H+ + beta-Alanine  (cytosol)
   Genes: 1601_._9_._peg_._843

Fatty Acid Degradation
1. Acetyl-CoA:acetyl-CoA C-acetyltransferase (rxn00178_c), EC 2.3.1.9
   2 Acetyl-CoA ⇌ CoA + Acetoacetyl-CoA  (cytosol)
   Genes: 1601_._9_._peg_._1726 or 1601_._9_._peg_._1726
2. primary_alcohol:NAD+ oxidoreductase (rxn05871_c), EC 1.1.1.1, 1.1.1.71
   NAD + 1-Alcohol ⇌ NADH + H+ + RCHO  (cytosol)
   Genes: 1601_._9_._peg_._149 or 1601_._9_._peg_._1909

L-proline biosynthesis II (from arginine)
1. L-Citrulline N5-carbamoyldihydrolase (rxn00465_c), EC 3.5.1.20
   H2O + 2 H+ + Citrulline ⇌ CO2 + NH3 + Ornithine  (cytosol)
   Genes: 1601_._9_._peg_._1240 or 1601_._9_._peg_._163

poly(ribitol phosphate) wall teichoic acid biosynthesis I (B. subtilis)
1. UDP-N-acetyl-D-mannosamine:N-acetyl-beta-D-glucosaminyldiphosphoundecaprenol beta-1,4-N-acetylmannosaminyltransferase (rxn03852_c), EC 2.4.1.187
   UDP-N-acetyl-D-mannosamine + Undecaprenyl diphospho N-acetyl-glucosamine ⇌ UDP + N-Acetyl-beta-D-mannosaminyl-1,4-N-acetyl-D- glucosaminyldiphosphoundecaprenol  (cytosol)
   Genes: 1601_._9_._peg_._56

Steroid biosynthesis
1. rxn07312 (rxn07312_c), EC 2.1.1.41
   S-Adenosyl-L-methionine + Cycloartenol ⇌ S-Adenosyl-homocysteine + H+ + 24-Methylenecycloartanol  (cytosol)
   Genes: 1601_._9_._peg_._844
2. S-Adenosyl-L-methionine:zymosterol C-methyltransferase (rxn03063_c), EC 2.1.1.41
   S-Adenosyl-L-methionine + Zymosterol ⇌ S-Adenosyl-homocysteine + H+ + Fecosterol  (cytosol)
   Genes: 1601_._9_._peg_._844

fructan biosynthesis
1. sucrose:sucrose 1'-beta-D-fructosyltransferase (rxn00012_c), EC 2.4.1.99
   2 Sucrose ⇌ D-Glucose + 1F-beta-D-Fructosylsucrose  (cytosol)
   Genes: 1601_._9_._peg_._1702

glycerol degradation I
1. glycerol transport in/out via diffusion reversible (rxn05581_c)
   Glycerol [cytosol] ⇌ Glycerol [extracellular]
   Genes: 1601_._9_._peg_._1642 or 1601_._9_._peg_._285

citrate lyase activation
1. ATP:3'-dephospho-CoA 5-triphosphoribosyltransferase (rxn09320_c), EC 2.4.2.52, 2.7.8.25
   ATP + Dephospho-CoA ⇌ Adenine + 2'-(5''-triphosphoribosyl)-3'-dephospho-CoA  (cytosol)
   Genes: 1601_._9_._peg_._483

Butirosin and neomycin biosynthesis
1. FMNH2:NAD+ oxidoreductase (rxn03974_c), EC 1.5.1.-, 1.5.1.29, 1.5.1.39
   NADH + FMN + 2 H+ → NAD + FMNH2  (cytosol)
   Genes: 1601_._9_._peg_._292

Clavulanic acid biosynthesis
1. rxn03762 (rxn03762_c), EC 2.5.1.66
   L-Arginine + Glyceraldehyde3-phosphate ⇌ Phosphate + H+ + L-N2-(2-Carboxyethyl)arginine  (cytosol)
   Genes: 1601_._9_._peg_._1538 or 1601_._9_._peg_._496

Riboflavin metabolism
1. ATP:riboflavin 5'-phosphotransferase (rxn00392_c), EC 2.7.1.26
   ATP + Riboflavin ⇌ ADP + FMN + H+  (cytosol)
   Genes: 1601_._9_._peg_._1298 and 1601_._9_._peg_._1298
2. ATP:FMN adenylyltransferase (rxn00122_c), EC 2.7.7.2
   ATP + FMN → PPi + FAD  (cytosol)
   Genes: 1601_._9_._peg_._1298 and 1601_._9_._peg_._1298

Synthesis and degradation of ketone bodies
1. acetyl-CoA:acetoacetyl-CoA C-acetyltransferase (thioester-hydrolysing, carboxymethyl-forming) (rxn01454_c), EC 2.3.3.10, 4.1.3.5
   H2O + Acetyl-CoA + Acetoacetyl-CoA → CoA + H+ + HMG-CoA  (cytosol)
   Genes: 1601_._9_._peg_._1116

Ether lipid metabolism
1. rxn07261 (rxn07261_c), EC 2.7.8.1
   CMP + 2 H+ + Plasmenylethanolamine ⇌ CDPethanolamine + 1-Alkenyl-2-acylglycerol  (cytosol)
   Genes: 1601_._9_._peg_._1170
2. CDPethanolamine:1-alkyl-2-acylglycerol ethanolaminephosphotransferase (rxn07100_c), EC 2.7.8.1
   CDPethanolamine + 1-Alkyl-2-acylglycerol ⇌ CMP + 2 H+ + 1-Alkyl-2-acylglycerophosphoethanolamine  (cytosol)
   Genes: 1601_._9_._peg_._1170

Lipoic acid metabolism
1. ATP:lipoate adenylyltransferase (rxn07584_c), EC 2.7.7.63
   ATP + Lipoate ⇌ PPi + Lipoyl-AMP  (cytosol)
   Genes: 1601_._9_._peg_._1982

succinoglycan biosynthesis
1. UDP galactose:undecaprenyl-phosphate galactose phosphotransferase (rxn01119_c), EC 2.7.8.6
   UDP-galactose + Undecaprenylphosphate ⇌ UMP + alpha-D-Galactosyl-diphosphoundecaprenol  (cytosol)
   Genes: 1601_._9_._peg_._1051 or 1601_._9_._peg_._2017

Polycyclic aromatic hydrocarbon degradation
1. rxn03921 (rxn03921_c), EC 1.2.1.-
   H2O + NAD + 1-Hydroxy-2-naphthaldehyde ⇌ NADH + 2 H+ + 1-Hydroxy-2-naphthoate  (cytosol)
   Genes: 1601_._9_._peg_._1112
2. 2-formylbenzoate:NAD+ oxidoreductase (rxn03915_c), EC 1.2.1.78
   H2O + NAD + o-Formylbenzoic acid ⇌ NADH + 2 H+ + Phthalate  (cytosol)
   Genes: 1601_._9_._peg_._1112

Sphingolipid metabolism
1. Digalactosylceramide galactohydrolase (rxn11587_c), EC 3.2.1.22
   H2O + Digalactosylceramide ⇌ Galactose + Cerebroside  (cytosol)
   Genes: 1601_._9_._peg_._1673

Lysine degradation
1. 6-Amino-2-oxohexanoate cyclation (rxn02916_c)
   2-Oxo-6-aminocaproate → H2O + H+ + delta1-Piperideine-2-carboxylate  (cytosol)
2. N2-(D-1-carboxylethyl)-L-lysine:NADP+ oxidoreductase (L-lysine-forming) (rxn00314_c), EC 1.5.1.16
   H2O + NADP + Lysopine ⇌ NADPH + Pyruvate + L-Lysine + H+  (cytosol)
   Genes: 1601_._9_._peg_._53

Flavone and flavonol biosynthesis
1. S-Adenosyl-L-methionine:5,7,4'-trihydroxyflavone 4'-O-methyltransferase (rxn02548_c), EC 2.1.1.75
   S-Adenosyl-L-methionine + Apigenin ⇌ S-Adenosyl-homocysteine + H+ + Acacetin  (cytosol)
   Genes: 1601_._9_._peg_._9

rubber biosynthesis
1. Farnesyl diphosphate:Isopentenyl diphosphate farnesyl cistransferase (rxn03843_c), EC 2.5.1.-
   Isopentenyldiphosphate + Farnesyldiphosphate → PPi + H+ + trans,trans,cis-Geranylgeranyl diphosphate  (cytosol)
   Genes: 1601_._9_._peg_._1310

Nitrogen metabolism
1. nitrite:NADP+ oxidoreductase (rxn00572_c), EC 1.7.1.2, 1.7.1.3
   H2O + NADP + Nitrite ⇌ NADPH + H+ + Nitrate  (cytosol)
   Genes: 1601_._9_._peg_._1385

sophoraflavanone G biosynthesis
1. dimethylallyl-diphosphate:leachianone-G 2''-dimethylallyltransferase (rxn14090_c), EC 2.5.1.71
   DMAPP + Leachianone G ⇌ PPi + H+ + Sophoraflavanone G  (cytosol)
   Genes: 1601_._9_._peg_._1347

heterolactic fermentation
1. rxn11040 (rxn11040_c), EC 1.1.1.343, 1.1.1.44
   NAD + 6-Phospho-D-gluconate ⇌ NADH + CO2 + D-Ribulose5-phosphate  (cytosol)
   Genes: 1601_._9_._peg_._1121

Tryptophan metabolism
1. rxn03366 (rxn03366_c), EC 1.2.1.-
   H2O + NADP + 5-(2'-Formylethyl)-4,6-dihydroxypicolinate ⇌ NADPH + 2 H+ + 5-(2'-Carboxyethyl)-4,6-dihydroxypicolinate  (cytosol)
   Genes: 1601_._9_._peg_._1112
2. rxn03365 (rxn03365_c), EC 1.2.1.-
   H2O + NAD + 5-(2'-Formylethyl)-4,6-dihydroxypicolinate ⇌ NADH + 2 H+ + 5-(2'-Carboxyethyl)-4,6-dihydroxypicolinate  (cytosol)
   Genes: 1601_._9_._peg_._1112

ATP biosynthesis
1. F(1)-ATPase (rxn10042_c), EC 3.6.3.14, 7.1.2.2
   ADP [cytosol] + Phosphate [cytosol] + 4 H+ [extracellular] ⇌ H2O [cytosol] + ATP [cytosol] + 3 H+ [cytosol]
   Genes: 1601_._9_._peg_._487 and 1601_._9_._peg_._488 and 1601_._9_._peg_._489 and 1601_._9_._peg_._490 and 1601_._9_._peg_._491

Lipopolysaccharide biosynthesis
1. CTP:3-deoxy-D-manno-octulosonate cytidylyltransferase (rxn02405_c), EC 2.7.7.38
   CTP + KDO → PPi + H+ + CMP-KDO  (cytosol)
   Genes: 1601_._9_._peg_._1309

superpathway of methylglyoxal degradation
1. D-lactate dehydrogenase (rxn08783_c), EC 1.1.-.-, 1.1.2.4, 1.1.5.-
   D-Lactate + Ubiquinone-8 → Pyruvate + Ubiquinol-8  (cytosol)
   Genes: 1601_._9_._peg_._1090 or 1601_._9_._peg_._1355

aerobic respiration I (cytochrome c)
1. dihydronicotinamide adenine dinucleotide-coenzyme Q reductase (rxn08975_c), EC 1.6.5.2, 1.6.5.3, 1.6.5.9
   NADH + H+ + Ubiquinone-8 → NAD + Ubiquinol-8  (cytosol)
   Genes: 1601_._9_._peg_._1648 or 1601_._9_._peg_._1929 or 1601_._9_._peg_._460

dibenzothiophene desulfurization
1. 2'-hydroxybiphenyl-2-sulfinate sulfohydrolase (rxn05060_c), EC 3.13.1.3
   H2O + 2'-Hydroxybiphenyl-2-sulfinate ⇌ Sulfite + 2-Biphenylol  (cytosol)
   Genes: 1601_._9_._peg_._132

Carotenoid biosynthesis
1. violaxanthin-neoxanthin isomerase (epoxide-opening) (rxn04757_c), EC 5.3.99.9
   Violaxanthin ⇌ Neoxanthin  (cytosol)
   Genes: 1601_._9_._peg_._1466 or 1601_._9_._peg_._1601 or 1601_._9_._peg_._1613 or 1601_._9_._peg_._1772 or 1601_._9_._peg_._472
2. violaxanthin-neoxanthin isomerase (epoxide-opening) (rxn04760_c), EC 5.3.99.9
   9'-cis-Neoxanthin ⇌ 9-cis-Violaxanthin  (cytosol)
   Genes: 1601_._9_._peg_._1466 or 1601_._9_._peg_._1601 or 1601_._9_._peg_._1613 or 1601_._9_._peg_._1772 or 1601_._9_._peg_._472

Cyanoamino acid metabolism
1. (Z)-phenylacetaldehyde-oxime hydro-lyase (rxn07454_c), EC 4.99.1.7
   (Z)-Phenylacetaldehyde oxime ⇌ H2O + Benzyl cyanide  (cytosol)
   Genes: 1601_._9_._peg_._27

Metabolism of xenobiotics by cytochrome P450
1. Trichloroethanol:NAD+ oxidoreductase (rxn04908_c), EC 1.1.1.1
   NADH + H+ + Chloral hydrate ⇌ H2O + NAD + Trichloroethanol  (cytosol)
   Genes: 1601_._9_._peg_._149 or 1601_._9_._peg_._1909

Glycosphingolipid biosynthesis - ganglio series
1. CMP-N-acetylneuraminate:alpha-N-acetylneuraminyl-2,3-beta-D-galactoside alpha-2,8-N-acetylneuraminyltransferase (rxn06735_c), EC 2.4.99.8
   CMP-N-acetylneuraminate + GM3 ⇌ CMP + H+ + GD3  (cytosol)
   Genes: 1601_._9_._peg_._1100

Benzoate degradation
1. 4-Carboxymuconolactone carboxy-lyase (rxn02483_c), EC 4.1.1.44
   H+ + 4-Carboxymuconolactone → CO2 + 3-oxoadipate-enol-lactone  (cytosol)
   Genes: 1601_._9_._peg_._1975
2. 4-hydroxybenzoate,NADPH:oxygen oxidoreductase (1-hydroxylating, decarboxylating) (rxn00963_c), EC 1.14.13.64
   H2O + NADP + CO2 + Quinol → NADPH + O2 + 2 H+ + 4-Hydroxybenzoate  (cytosol)

L-methionine salvage from L-homocysteine
1. S-methylmethionine homocysteine transmethylase (rxn08703_c), EC 2.1.1.10
   Homocysteine + S-Methyl-L-methionine ⇌ 2 L-Methionine + H+  (cytosol)
   Genes: 1601_._9_._peg_._1880

L-lysine biosynthesis V
1. rxn04658 (rxn04658_c), EC 1.2.1.-
   NADPH + H+ + N2-Acetyl-L-aminoadipyl-delta-phosphate → NADP + Phosphate + N2-Acetyl-L-aminoadipate semialdehyde  (cytosol)
   Genes: 1601_._9_._peg_._1112

Drug metabolism - other enzymes
1. 5-fluorouridine monophosphate:diphosphate phospho-alpha-D-ribosyl-transferase (rxn11759_c), EC 2.4.2.10
   PRPP + 5-FU ⇌ PPi + 5-Fluorouridine monophosphate  (cytosol)
   Genes: 1601_._9_._peg_._428
2. 5'-deoxy-5-fluorocytidine aminohydrolase (rxn11749_c), EC 3.5.4.5
   H2O + H+ + 5'-Deoxy-5-fluorocytidine ⇌ NH3 + Doxifluridine  (cytosol)
   Genes: 1601_._9_._peg_._1103

C5-Branched dibasic acid metabolism
1. methyloxaloacetate carboxy-lyase (2-oxobutanoate-forming) (rxn00736_c), EC 4.1.1.3
   CO2 + 2-Oxobutyrate ⇌ H+ + Methyloxaloacetate  (cytosol)
   Genes: 1601_._9_._peg_._945

Tyrosine metabolism
1. 3,4-Dihydroxyphenylethyleneglycol:NAD+ oxidoreductase (rxn03333_c), EC 1.1.1.1
   NAD + 3,4-Dihydroxyphenylethyleneglycol ⇌ NADH + H+ + 3,4-Dihydroxymandelaldehyde  (cytosol)
   Genes: 1601_._9_._peg_._149 or 1601_._9_._peg_._1909

sedoheptulose bisphosphate bypass
1. ATP:Sedoheptulose 7-phosphate 1-phosphotransferase (rxn01343_c), EC 2.7.1.11
   ATP + Sedoheptulose7-phosphate ⇌ ADP + H+ + Sedoheptulose 1,7-bisphosphate  (cytosol)
   Genes: 1601_._9_._peg_._877 or (1601_._9_._peg_._1969 or 1601_._9_._peg_._415)

pentose phosphate pathway (oxidative branch) I
1. D-glucose-6-phosphate:NADP+ 1-oxidoreductase (rxn00604_c), EC 1.1.1.363, 1.1.1.49
   NADP + D-glucose-6-phosphate ⇌ NADPH + H+ + 6-phospho-D-glucono-1-5-lactone  (cytosol)
   Genes: 1601_._9_._peg_._1261

Folate biosynthesis
1. 7,8-dihydropteroate:L-glutamate ligase (ADP-forming) (rxn01603_c), EC 6.3.2.12, 6.3.2.17
   ATP + L-Glutamate + Dihydropteroate → ADP + Phosphate + H+ + Dihydrofolate  (cytosol)
   Genes: 1601_._9_._peg_._1193 and 1601_._9_._peg_._1193
2. Tetrahydrofolate:L-glutamate gamma-ligase (ADP-forming) (rxn00689_c), EC 6.3.2.17
   ATP + L-Glutamate + Tetrahydrofolate → ADP + Phosphate + H+ + THF-L-glutamate  (cytosol)
   Genes: 1601_._9_._peg_._1193 and 1601_._9_._peg_._1193

2'-deoxymugineic acid phytosiderophore biosynthesis
1. S-adenosyl-L-methionine:S-adenosyl-L-methionine 3-amino-3-carboxypropyltransferase (rxn00055_c), EC 2.5.1.43
   3 S-Adenosyl-L-methionine ⇌ 4 H+ + 3 5-Methylthioadenosine + Nicotianamine  (cytosol)
   Genes: 1601_._9_._peg_._2039

Phenylalanine metabolism
1. L-Phenylalanine:2-oxoglutarate aminotransferase (rxn00493_c), EC 2.6.1.1, 2.6.1.5, 2.6.1.57
   2-Oxoglutarate + L-Phenylalanine ⇌ L-Glutamate + Phenylpyruvate  (cytosol)
   Genes: 1601_._9_._peg_._898 or 1601_._9_._peg_._900

superpathway of pentose and pentitol degradation
1. D-Arabinonate hydro-lyase (rxn02172_c), EC 4.2.1.5
   D-Arabinonate ⇌ H2O + 2-Dehydro-3-deoxy-D-xylonate  (cytosol)
   Genes: 1601_._9_._peg_._1655

enterobacterial common antigen biosynthesis
1. UDP-N-acetyl-D-glucosamine:undecaprenyl-phosphate N-acetyl-D-glucosamine phosphotransferase (rxn08040_c), EC 2.7.8.33
   UDP-N-acetylglucosamine + Undecaprenylphosphate → UMP + Undecaprenyl diphospho N-acetyl-glucosamine  (cytosol)

L-leucine degradation I
1. 4-methyl-2-oxopentanoate:NAD+ oxidoreductase (CoA-mehtylpropanoylating) (rxn01207_c), EC 1.2.1.25
   NAD + CoA + 4MOP → NADH + CO2 + Isovaleryl-CoA  (cytosol)

superpathway of chorismate metabolism
1. 1,4-dihydroxy-2-naphthoate octaprenyltransferase (rxn08333_c), EC 2.5.1.74
   1-4-Dihydroxy-2-naphthoate + Farnesylfarnesylgeraniol → CO2 + PPi + 2-Demethylmenaquinol 8  (cytosol)
2. S-adenosylmethione:2-demthylmenaquinole methyltransferase (menaquinone 8) (rxn08130_c), EC 2.1.1.163
   S-Adenosyl-L-methionine + 2-Demethylmenaquinol 8 → S-Adenosyl-homocysteine + H+ + Menaquinol 8  (cytosol)

L-isoleucine degradation I
1. (S)-3-methyl-2-oxopentanoate:NAD+ 2-oxidoreductase (CoA-methylbutanoylating) (rxn02269_c), EC 1.2.1.-, 1.2.1.25
   NAD + CoA + 3MOP → NADH + CO2 + 2-Methylbutyryl-CoA  (cytosol)

pyruvate fermentation to acetoin III
1. Acetaldehyde condensation (rxn13211_c)
   ACTN → 2 Acetaldehyde  (cytosol)